# Biosynthesis of secondary metabolites - Clostridioides difficile 630 (part 1 of 2)
KEGG pathway pdc01110
Organism: Clostridioides difficile 630 (Prokaryotes > Bacteria > Clostridia > Clostridioides)
The steps and any description are KEGG's general ones. This genome's genes are matched to them by orthology.
Class: Pathway map

Threonine biosynthesis, aspartate => homoserine => threonine (module M00018, complete in this genome):
(1) L-Aspartate <=> 4-Phospho-L-aspartate. ATP + L-Aspartate <=> ADP + 4-Phospho-L-aspartate (R00480, EC 2.7.2.4). Catalysed by aspartate kinase: dapG (CDIF630_01478), lysC (CDIF630_02276).
(2) 4-Phospho-L-aspartate <=> L-Aspartate 4-semialdehyde. L-Aspartate 4-semialdehyde + Orthophosphate + NADP+ <=> 4-Phospho-L-aspartate + NADPH + H+ (R02291, EC 1.2.1.11). Catalysed by aspartate-semialdehyde dehydrogenase: asd (CDIF630_03520).
(3) L-Aspartate 4-semialdehyde <=> L-Homoserine. L-Homoserine + NAD+ <=> L-Aspartate 4-semialdehyde + NADH + H+ (R01773, EC 1.1.1.3). Catalysed by homoserine dehydrogenase: hom1 (CDIF630_01314), hom2 (CDIF630_01751). Alternatively: L-Homoserine + NADP+ <=> L-Aspartate 4-semialdehyde + NADPH + H+ (R01775, EC 1.1.1.3). Catalysed by homoserine dehydrogenase: hom1, hom2.
(4) L-Homoserine <=> O-Phospho-L-homoserine. ATP + L-Homoserine <=> ADP + O-Phospho-L-homoserine (R01771, EC 2.7.1.39). Catalysed by homoserine kinase: thrB (CDIF630_02348).
(5) O-Phospho-L-homoserine <=> L-Threonine. O-Phospho-L-homoserine + H2O <=> L-Threonine + Orthophosphate (R01466, EC 4.2.3.1). Catalysed by threonine synthase: thrC (CDIF630_02347).

Leucine biosynthesis, 2-oxoisovalerate => 2-oxoisocaproate (module M00432, complete in this genome):
(1) 3-Methyl-2-oxobutanoic acid + Acetyl-CoA <=> alpha-Isopropylmalate. alpha-Isopropylmalate + CoA <=> Acetyl-CoA + 3-Methyl-2-oxobutanoic acid + H2O (R01213, EC 2.3.3.13). Catalysed by 2-isopropylmalate synthase: leuA (CDIF630_01125).
(2) alpha-Isopropylmalate <=> (2R,3S)-3-Isopropylmalate. alpha-Isopropylmalate <=> 2-Isopropylmaleate + H2O (R03968, EC 4.2.1.33). Catalysed by 3-isopropylmalate/(R)-2-methylmalate dehydratase large subunit: leuC (CDIF630_01126); 3-isopropylmalate/(R)-2-methylmalate dehydratase small subunit: leuD (CDIF630_01127). Then: (2R,3S)-3-Isopropylmalate <=> 2-Isopropylmaleate + H2O (R04001, EC 4.2.1.33). Catalysed by 3-isopropylmalate/(R)-2-methylmalate dehydratase large subunit: leuC; 3-isopropylmalate/(R)-2-methylmalate dehydratase small subunit: leuD.
(3) (2R,3S)-3-Isopropylmalate => 4-Methyl-2-oxopentanoate. (2R,3S)-3-Isopropylmalate + NAD+ <=> (2S)-2-Isopropyl-3-oxosuccinate + NADH + H+ (R04426, EC 1.1.1.85). Catalysed by 3-isopropylmalate dehydrogenase: leuB (CDIF630_01128). Then: 4-Methyl-2-oxopentanoate + CO2 <=> (2S)-2-Isopropyl-3-oxosuccinate (R01652). Non-enzymatic.

Cysteine biosynthesis, serine => cysteine (module M00021, complete in this genome):
(1) L-Serine <=> O-Acetyl-L-serine. L-Serine + Acetyl-CoA <=> O-Acetyl-L-serine + CoA (R00586, EC 2.3.1.30). Catalysed by serine O-acetyltransferase: cysE (CDIF630_01768).
(2) O-Acetyl-L-serine + Hydrogen sulfide <=> L-Cysteine. O-Acetyl-L-serine + Hydrogen sulfide <=> L-Cysteine + Acetate (R00897, EC 2.5.1.47). Catalysed by cysteine synthase: cysK (CDIF630_01767), cysM (CDIF630_01849).

Valine/isoleucine biosynthesis, pyruvate => valine / 2-oxobutanoate => isoleucine (module M00019, partly present):
(1) Pyruvate <=> (S)-2-Acetolactate. (S)-2-Acetolactate + CO2 <=> 2 Pyruvate (R00226, EC 2.2.1.6). Catalysed by acetolactate synthase I/II/III large subunit: ilvB (CDIF630_01735).
(2) (S)-2-Acetolactate <=> 3-Hydroxy-3-methyl-2-oxobutanoic acid (R05071, EC 1.1.1.86). Catalysed by ketol-acid reductoisomerase: ilvC (CDIF630_01734).
(3) 3-Hydroxy-3-methyl-2-oxobutanoic acid <=> (R)-2,3-Dihydroxy-3-methylbutanoate. (R)-2,3-Dihydroxy-3-methylbutanoate + NADP+ <=> 3-Hydroxy-3-methyl-2-oxobutanoic acid + NADPH + H+ (R04440, EC 1.1.1.86). Catalysed by ketol-acid reductoisomerase: ilvC.
  Alternative to steps 2-3: (S)-2-Acetolactate => (R)-2,3-Dihydroxy-3-methylbutanoate. (R)-2,3-Dihydroxy-3-methylbutanoate + NADP+ <=> (S)-2-Acetolactate + NADPH + H+ (R04439, EC 1.1.1.86). Catalysed by ketol-acid reductoisomerase: ilvC.
(4) (R)-2,3-Dihydroxy-3-methylbutanoate <=> 3-Methyl-2-oxobutanoic acid. (R)-2,3-Dihydroxy-3-methylbutanoate <=> 3-Methyl-2-oxobutanoic acid + H2O (R04441, EC 4.2.1.9). Catalysed by dihydroxy-acid dehydratase: ilvD (CDIF630_02233).
(5) 3-Methyl-2-oxobutanoic acid <=> L-Valine. Reaction R01214. No gene is listed for this step.
(6) New starting compound: 2-Oxobutanoate <=> (S)-2-Aceto-2-hydroxybutanoate. Pyruvate + 2-Oxobutanoate <=> (S)-2-Aceto-2-hydroxybutanoate + CO2 (R08648, EC 2.2.1.6). Catalysed by acetolactate synthase I/II/III large subunit: ilvB.
(7) (S)-2-Aceto-2-hydroxybutanoate <=> (R)-3-Hydroxy-3-methyl-2-oxopentanoate (R05069, EC 1.1.1.86). Catalysed by ketol-acid reductoisomerase: ilvC.
(8) (R)-3-Hydroxy-3-methyl-2-oxopentanoate <=> (R)-2,3-Dihydroxy-3-methylpentanoate. (R)-2,3-Dihydroxy-3-methylpentanoate + NADP+ <=> (R)-3-Hydroxy-3-methyl-2-oxopentanoate + NADPH + H+ (R05068, EC 1.1.1.86). Catalysed by ketol-acid reductoisomerase: ilvC.
(9) (R)-2,3-Dihydroxy-3-methylpentanoate <=> (S)-3-Methyl-2-oxopentanoic acid. (R)-2,3-Dihydroxy-3-methylpentanoate <=> (S)-3-Methyl-2-oxopentanoic acid + H2O (R05070, EC 4.2.1.9). Catalysed by dihydroxy-acid dehydratase: ilvD.
(10) (S)-3-Methyl-2-oxopentanoic acid <=> L-Isoleucine. Reaction R02199. No gene is listed for this step.

Riboflavin biosynthesis, plants and bacteria, GTP => riboflavin/FMN/FAD (module M00125, partly present):
(1) GTP <=> 2,5-Diamino-6-(5-phospho-D-ribosylamino)pyrimidin-4(3H)-one. GTP + 4 H2O <=> Formate + 2,5-Diamino-6-(5-phospho-D-ribosylamino)pyrimidin-4(3H)-one + 2 Orthophosphate (R00425, EC 3.5.4.25). Catalysed by 3,4-dihydroxy 2-butanone 4-phosphate synthase / GTP cyclohydrolase II: ribBA (CDIF630_01883).
(2) 2,5-Diamino-6-(5-phospho-D-ribosylamino)pyrimidin-4(3H)-one <=> 5-Amino-6-(5'-phosphoribosylamino)uracil. 2,5-Diamino-6-(5-phospho-D-ribosylamino)pyrimidin-4(3H)-one + H2O <=> 5-Amino-6-(5'-phosphoribosylamino)uracil + Ammonia (R03459, EC 3.5.4.26). Catalysed by diaminohydroxyphosphoribosylaminopyrimidine deaminase / 5-amino-6-(5-phosphoribosylamino)uracil reductase: ribD (CDIF630_01885).
(3) 5-Amino-6-(5'-phosphoribosylamino)uracil <=> 5-Amino-6-(5'-phospho-D-ribitylamino)uracil. 5-Amino-6-(5'-phospho-D-ribitylamino)uracil + NADP+ <=> 5-Amino-6-(5'-phosphoribosylamino)uracil + NADPH + H+ (R03458, EC 1.1.1.193). Catalysed by diaminohydroxyphosphoribosylaminopyrimidine deaminase / 5-amino-6-(5-phosphoribosylamino)uracil reductase: ribD.
(4) 5-Amino-6-(5'-phospho-D-ribitylamino)uracil <=> 5-Amino-6-(1-D-ribitylamino)uracil. Reaction R07280. No gene is listed for this step.
(5) New starting compound: D-Ribulose 5-phosphate <=> L-3,4-Dihydroxybutan-2-one 4-phosphate. D-Ribulose 5-phosphate <=> L-3,4-Dihydroxybutan-2-one 4-phosphate + Formate (R07281, EC 4.1.99.12). Catalysed by 3,4-dihydroxy 2-butanone 4-phosphate synthase / GTP cyclohydrolase II: ribBA.
(6) 5-Amino-6-(1-D-ribitylamino)uracil + L-3,4-Dihydroxybutan-2-one 4-phosphate <=> 6,7-Dimethyl-8-(D-ribityl)lumazine. 5-Amino-6-(1-D-ribitylamino)uracil + L-3,4-Dihydroxybutan-2-one 4-phosphate <=> 6,7-Dimethyl-8-(D-ribityl)lumazine + 2 H2O + Orthophosphate (R04457, EC 2.5.1.78). Catalysed by 6,7-dimethyl-8-ribityllumazine synthase: ribH (CDIF630_01882).
(7) 6,7-Dimethyl-8-(D-ribityl)lumazine <=> Riboflavin. 2 6,7-Dimethyl-8-(D-ribityl)lumazine <=> Riboflavin + 5-Amino-6-(1-D-ribitylamino)uracil (R00066, EC 2.5.1.9). Catalysed by riboflavin synthase: ribE (CDIF630_01884).
(8) Riboflavin <=> FMN. ATP + Riboflavin <=> ADP + FMN (R00549, EC 2.7.1.26). Catalysed by riboflavin kinase / FMN adenylyltransferase: ribF (CDIF630_01471).
(9) FMN <=> FAD. ATP + FMN <=> Diphosphate + FAD (R00161, EC 2.7.7.2). Catalysed by riboflavin kinase / FMN adenylyltransferase: ribF.

Histidine biosynthesis, PRPP => histidine (module M00026, partly present):
(1) 5-Phospho-alpha-D-ribose 1-diphosphate <=> 1-(5-Phospho-D-ribosyl)-ATP. 1-(5-Phospho-D-ribosyl)-ATP + Diphosphate <=> ATP + 5-Phospho-alpha-D-ribose 1-diphosphate (R01071, EC 2.4.2.17). Catalysed by ATP phosphoribosyltransferase: hisG (CDIF630_01717); ATP phosphoribosyltransferase regulatory subunit: hisZ (CDIF630_01716).
(2) 1-(5-Phospho-D-ribosyl)-ATP <=> Phosphoribosyl-AMP. 1-(5-Phospho-D-ribosyl)-ATP + H2O <=> Phosphoribosyl-AMP + Diphosphate (R04035, EC 3.6.1.31). Catalysed by phosphoribosyl-AMP cyclohydrolase / phosphoribosyl-ATP pyrophosphohydrolase: hisI (CDIF630_01723).
(3) Phosphoribosyl-AMP <=> 5-(5-Phospho-D-ribosylaminoformimino)-1-(5-phosphoribosyl)-imidazole-4-carboxamide. Phosphoribosyl-AMP + H2O <=> 5-(5-Phospho-D-ribosylaminoformimino)-1-(5-phosphoribosyl)-imidazole-4-carboxamide (R04037, EC 3.5.4.19). Catalysed by phosphoribosyl-AMP cyclohydrolase / phosphoribosyl-ATP pyrophosphohydrolase: hisI.
(4) 5-(5-Phospho-D-ribosylaminoformimino)-1-(5-phosphoribosyl)-imidazole-4-carboxamide <=> N-(5'-Phospho-D-1'-ribulosylformimino)-5-amino-1-(5''-phospho-D-ribosyl)-4-imidazolecarboxamide (R04640, EC 5.3.1.16). Catalysed by phosphoribosylformimino-5-aminoimidazole carboxamide ribotide isomerase: hisA (CDIF630_01721).
(5) N-(5'-Phospho-D-1'-ribulosylformimino)-5-amino-1-(5''-phospho-D-ribosyl)-4-imidazolecarboxamide <=> D-erythro-1-(Imidazol-4-yl)glycerol 3-phosphate. N-(5'-Phospho-D-1'-ribulosylformimino)-5-amino-1-(5''-phospho-D-ribosyl)-4-imidazolecarboxamide + L-Glutamine <=> D-erythro-1-(Imidazol-4-yl)glycerol 3-phosphate + 1-(5'-Phosphoribosyl)-5-amino-4-imidazolecarboxamide + L-Glutamate (R04558, EC 4.3.2.10). Catalysed by imidazole glycerol-phosphate synthase subunit HisF: hisF (CDIF630_01722); imidazole glycerol-phosphate synthase subunit HisH: hisH (CDIF630_01720).
(6) D-erythro-1-(Imidazol-4-yl)glycerol 3-phosphate <=> 3-(Imidazol-4-yl)-2-oxopropyl phosphate. D-erythro-1-(Imidazol-4-yl)glycerol 3-phosphate <=> 3-(Imidazol-4-yl)-2-oxopropyl phosphate + H2O (R03457, EC 4.2.1.19). Catalysed by imidazoleglycerol-phosphate dehydratase: hisB (CDIF630_01719).
(7) 3-(Imidazol-4-yl)-2-oxopropyl phosphate <=> L-Histidinol phosphate. L-Histidinol phosphate + 2-Oxoglutarate <=> 3-(Imidazol-4-yl)-2-oxopropyl phosphate + L-Glutamate (R03243, EC 2.6.1.9). Catalysed by histidinol-phosphate aminotransferase: hisC1 (CDIF630_01718), hisC2 (CDIF630_02433).
(8) L-Histidinol phosphate <=> L-Histidinol. L-Histidinol phosphate + H2O <=> L-Histidinol + Orthophosphate (R03013, EC 3.1.3.15). Catalysed by histidinol-phosphatase (PHP family): hisK (CDIF630_00853), CDIF630_01213, CDIF630_02423.
(9) L-Histidinol <=> L-Histidinal. Reaction R03012. No gene is listed for this step.
(10) L-Histidinal <=> L-Histidine. Reaction R01163. No gene is listed for this step.

C5 isoprenoid biosynthesis, non-mevalonate pathway (module M00096, partly present):
(1) D-Glyceraldehyde 3-phosphate + Pyruvate <=> 1-Deoxy-D-xylulose 5-phosphate. Pyruvate + D-Glyceraldehyde 3-phosphate <=> 1-Deoxy-D-xylulose 5-phosphate + CO2 (R05636, EC 2.2.1.7). Catalysed by 1-deoxy-D-xylulose-5-phosphate synthase: dxs (CDIF630_01356).
(2) 1-Deoxy-D-xylulose 5-phosphate <=> 2-C-Methyl-D-erythritol 4-phosphate. 2-C-Methyl-D-erythritol 4-phosphate + NADP+ <=> 1-Deoxy-D-xylulose 5-phosphate + NADPH + H+ (R05688, EC 1.1.1.267). Catalysed by 1-deoxy-D-xylulose-5-phosphate reductoisomerase: dxr (CDIF630_02361).
(3) 2-C-Methyl-D-erythritol 4-phosphate <=> 4-(Cytidine 5'-diphospho)-2-C-methyl-D-erythritol. 2-C-Methyl-D-erythritol 4-phosphate + CTP <=> 4-(Cytidine 5'-diphospho)-2-C-methyl-D-erythritol + Diphosphate (R05633, EC 2.7.7.60). Catalysed by 2-C-methyl-D-erythritol 4-phosphate cytidylyltransferase: ispD (CDIF630_00109).
(4) 4-(Cytidine 5'-diphospho)-2-C-methyl-D-erythritol <=> 2-Phospho-4-(cytidine 5'-diphospho)-2-C-methyl-D-erythritol. 4-(Cytidine 5'-diphospho)-2-C-methyl-D-erythritol + ATP <=> 2-Phospho-4-(cytidine 5'-diphospho)-2-C-methyl-D-erythritol + ADP (R05634, EC 2.7.1.148). Catalysed by 4-diphosphocytidyl-2-C-methyl-D-erythritol kinase: ispE (CDIF630_03886).
(5) 2-Phospho-4-(cytidine 5'-diphospho)-2-C-methyl-D-erythritol <=> 2-C-Methyl-D-erythritol 2,4-cyclodiphosphate. 2-Phospho-4-(cytidine 5'-diphospho)-2-C-methyl-D-erythritol <=> 2-C-Methyl-D-erythritol 2,4-cyclodiphosphate + CMP (R05637, EC 4.6.1.12). Catalysed by 2-C-methyl-D-erythritol 2,4-cyclodiphosphate synthase: ispF (CDIF630_00110).
(6) 2-C-Methyl-D-erythritol 2,4-cyclodiphosphate <=> 1-Hydroxy-2-methyl-2-butenyl 4-diphosphate. 2-C-Methyl-D-erythritol 2,4-cyclodiphosphate + 2 Reduced ferredoxin <=> 1-Hydroxy-2-methyl-2-butenyl 4-diphosphate + H2O + 2 Oxidized ferredoxin (R08689, EC 1.17.7.1). Catalysed by (E)-4-hydroxy-3-methylbut-2-enyl-diphosphate synthase: ispG (CDIF630_02359). Alternatively: 1-Hydroxy-2-methyl-2-butenyl 4-diphosphate + H2O + Oxidized flavodoxin <=> 2-C-Methyl-D-erythritol 2,4-cyclodiphosphate + Reduced flavodoxin (R10859, EC 1.17.7.3). Catalysed by (E)-4-hydroxy-3-methylbut-2-enyl-diphosphate synthase: ispG.
(7) 1-Hydroxy-2-methyl-2-butenyl 4-diphosphate <=> Isopentenyl diphosphate. 1-Hydroxy-2-methyl-2-butenyl 4-diphosphate + 2 Reduced ferredoxin + 2 H+ <=> Isopentenyl diphosphate + 2 Oxidized ferredoxin + H2O (R05884, EC 1.17.7.4). Catalysed by 4-hydroxy-3-methylbut-2-en-1-yl diphosphate reductase: ispH (CDIF630_02018).
(8) Isopentenyl diphosphate <=> Dimethylallyl diphosphate. Reaction R01123. No gene is listed for this step.

Lysine biosynthesis, DAP aminotransferase pathway, aspartate => lysine (module M00527, partly present):
(1) L-Aspartate <=> 4-Phospho-L-aspartate. Reaction R00480 (dapG, lysC), as in step 1 of module M00018.
(2) 4-Phospho-L-aspartate <=> L-Aspartate 4-semialdehyde. Reaction R02291 (asd), as in step 2 of module M00018.
(3) L-Aspartate 4-semialdehyde <=> (2S,4S)-4-Hydroxy-2,3,4,5-tetrahydrodipicolinate. L-Aspartate 4-semialdehyde + Pyruvate <=> (2S,4S)-4-Hydroxy-2,3,4,5-tetrahydrodipicolinate + H2O (R10147, EC 4.3.3.7). Catalysed by 4-hydroxy-tetrahydrodipicolinate synthase: dapA2 (CDIF630_03518), dapA3 (CDIF630_03521), dapA4 (CDIF630_03950).
(4) (2S,4S)-4-Hydroxy-2,3,4,5-tetrahydrodipicolinate <=> 2,3,4,5-Tetrahydrodipicolinate. 2,3,4,5-Tetrahydrodipicolinate + NAD+ + H2O <=> (2S,4S)-4-Hydroxy-2,3,4,5-tetrahydrodipicolinate + NADH + H+ (R04198, EC 1.17.1.8). Catalysed by 4-hydroxy-tetrahydrodipicolinate reductase: dapB1 (CDIF630_03522), dapB2 (CDIF630_03525). Alternatively: 2,3,4,5-Tetrahydrodipicolinate + NADP+ + H2O <=> (2S,4S)-4-Hydroxy-2,3,4,5-tetrahydrodipicolinate + NADPH + H+ (R04199, EC 1.17.1.8). Catalysed by 4-hydroxy-tetrahydrodipicolinate reductase: dapB1, dapB2.
(5) 2,3,4,5-Tetrahydrodipicolinate <=> LL-2,6-Diaminoheptanedioate. Reaction R07613. No gene is listed for this step.
(6) LL-2,6-Diaminoheptanedioate <=> meso-2,6-Diaminoheptanedioate (R02735, EC 5.1.1.7). Catalysed by diaminopimelate epimerase: dapF (CDIF630_02844).
(7) meso-2,6-Diaminoheptanedioate <=> L-Lysine. meso-2,6-Diaminoheptanedioate <=> L-Lysine + CO2 (R00451, EC 4.1.1.20). Catalysed by diaminopimelate decarboxylase: CDIF630_02007, lysA (CDIF630_02275).

Shikimate pathway, phosphoenolpyruvate + erythrose-4P => chorismate (module M00022, partly present):
(1) Phosphoenolpyruvate + D-Erythrose 4-phosphate <=> 2-Dehydro-3-deoxy-D-arabino-heptonate 7-phosphate. Phosphoenolpyruvate + D-Erythrose 4-phosphate + H2O <=> 2-Dehydro-3-deoxy-D-arabino-heptonate 7-phosphate + Orthophosphate (R01826, EC 2.5.1.54). Catalysed by 3-deoxy-7-phosphoheptulonate synthase: aroF1 (CDIF630_01617), aroF2 (CDIF630_02034).
(2) 2-Dehydro-3-deoxy-D-arabino-heptonate 7-phosphate <=> 3-Dehydroquinate. 2-Dehydro-3-deoxy-D-arabino-heptonate 7-phosphate <=> 3-Dehydroquinate + Orthophosphate (R03083, EC 4.2.3.4). Catalysed by 3-dehydroquinate synthase: aroB (CDIF630_02035).
(3) 3-Dehydroquinate <=> 3-Dehydroshikimate. 3-Dehydroquinate <=> 3-Dehydroshikimate + H2O (R03084, EC 4.2.1.10). Catalysed by 3-dehydroquinate dehydratase I: aroD (CDIF630_02450).
(4) 3-Dehydroshikimate <=> Shikimate. Reaction R02413. No gene is listed for this step.
(5) Shikimate <=> Shikimate 3-phosphate. ATP + Shikimate <=> ADP + Shikimate 3-phosphate (R02412, EC 2.7.1.71). Catalysed by shikimate kinase: aroK (CDIF630_02040).
(6) Shikimate 3-phosphate <=> 5-O-(1-Carboxyvinyl)-3-phosphoshikimate. Phosphoenolpyruvate + Shikimate 3-phosphate <=> Orthophosphate + 5-O-(1-Carboxyvinyl)-3-phosphoshikimate (R03460, EC 2.5.1.19). Catalysed by 3-phosphoshikimate 1-carboxyvinyltransferase: aroA (CDIF630_02036).
(7) 5-O-(1-Carboxyvinyl)-3-phosphoshikimate <=> Chorismate. 5-O-(1-Carboxyvinyl)-3-phosphoshikimate <=> Chorismate + Orthophosphate (R01714, EC 4.2.3.5). Catalysed by chorismate synthase: aroC (CDIF630_02037).

Heme biosynthesis, plants and bacteria, glutamate => heme (module M00121, partly present):
(1) L-Glutamate <=> L-Glutamyl-tRNA(Glu). Reaction R05578. No gene is listed for this step.
(2) L-Glutamyl-tRNA(Glu) <=> (S)-4-Amino-5-oxopentanoate. Reaction R04109. No gene is listed for this step.
(3) (S)-4-Amino-5-oxopentanoate <=> 5-Aminolevulinate. Reaction R02272. No gene is listed for this step.
(4) 5-Aminolevulinate <=> Porphobilinogen. 2 5-Aminolevulinate <=> Porphobilinogen + 2 H2O (R00036, EC 4.2.1.24). Catalysed by porphobilinogen synthase: hemB (CDIF630_03727).
(5) Porphobilinogen <=> Hydroxymethylbilane. 4 Porphobilinogen + H2O <=> Hydroxymethylbilane + 4 Ammonia (R00084, EC 2.5.1.61). Catalysed by hydroxymethylbilane synthase: hemC (CDIF630_03729).
(6) Hydroxymethylbilane <=> Uroporphyrinogen III. Hydroxymethylbilane <=> Uroporphyrinogen III + H2O (R03165, EC 4.2.1.75). Catalysed by uroporphyrinogen III methyltransferase / synthase: cobA-hemD (CDIF630_03728).
(7) Uroporphyrinogen III <=> Coproporphyrinogen III. Uroporphyrinogen III <=> Coproporphyrinogen III + 4 CO2 (R03197, EC 4.1.1.37). Catalysed by uroporphyrinogen decarboxylase: hemE (CDIF630_01924).
(8) Coproporphyrinogen III <=> Protoporphyrinogen IX. Reaction R03220 or R06895. No gene is listed for this step.
(9) Protoporphyrinogen IX <=> Protoporphyrin. Protoporphyrinogen IX + 3 Quinone <=> Protoporphyrin + 3 Hydroquinone (R09489, EC 1.3.5.3). Catalysed by menaquinone-dependent protoporphyrinogen oxidase: CDIF630_01864.
(10) Protoporphyrin <=> Heme. Reaction R00310. No gene is listed for this step.

Siroheme biosynthesis, glutamyl-tRNA => siroheme (module M00846, partly present):
(1) L-Glutamyl-tRNA(Glu) <=> (S)-4-Amino-5-oxopentanoate. Reaction R04109. No gene is listed for this step.
(2) (S)-4-Amino-5-oxopentanoate <=> 5-Aminolevulinate. Reaction R02272. No gene is listed for this step.
(3) 5-Aminolevulinate <=> Porphobilinogen. Reaction R00036 (hemB), as in step 4 of module M00121.
(4) Porphobilinogen <=> Hydroxymethylbilane. Reaction R00084 (hemC), as in step 5 of module M00121.
(5) Hydroxymethylbilane <=> Uroporphyrinogen III. Reaction R03165 (cobA-hemD), as in step 6 of module M00121.
(6) Uroporphyrinogen III <=> Precorrin 2. 2 S-Adenosyl-L-methionine + Uroporphyrinogen III <=> 2 S-Adenosyl-L-homocysteine + Precorrin 2 (R03194, EC 2.1.1.107). Catalysed by uroporphyrinogen III methyltransferase / synthase: cobA-hemD.
(7) Precorrin 2 <=> Sirohydrochlorin. Precorrin 2 + NAD+ <=> Sirohydrochlorin + NADH + H+ (R03947, EC 1.3.1.76). Catalysed by precorrin-2 dehydrogenase: sirC (CDIF630_03726).
(8) Sirohydrochlorin <=> Siroheme. Reaction R02864. No gene is listed for this step.

Ornithine-ammonia cycle (module M00978, partly present):
(1) Ammonia <=> L-Glutamine. ATP + L-Glutamate + Ammonia <=> ADP + Orthophosphate + L-Glutamine (R00253, EC 6.3.1.2). Catalysed by glutamine synthetase: glnA (CDIF630_01499).
(2) L-Glutamine <=> Carbamoyl phosphate. 2 ATP + L-Glutamine + HCO3- + H2O <=> 2 ADP + Orthophosphate + L-Glutamate + Carbamoyl phosphate (R00575, EC 6.3.5.5). Catalysed by carbamoyl-phosphate synthase large subunit: carB1 (CDIF630_03910), carB2 (CDIF630_03912); carbamoyl-phosphate synthase small subunit: carA1 (CDIF630_03911), carA2 (CDIF630_03913).
(3) Carbamoyl phosphate <=> L-Citrulline. Carbamoyl phosphate + L-Ornithine <=> Orthophosphate + L-Citrulline (R01398, EC 2.1.3.3). Catalysed by ornithine carbamoyltransferase: argF (CDIF630_02251).
(4) L-Citrulline <=> N-(L-Arginino)succinate. ATP + L-Citrulline + L-Aspartate <=> AMP + Diphosphate + N-(L-Arginino)succinate (R01954, EC 6.3.4.5). Catalysed by argininosuccinate synthase: argG (CDIF630_01984).
(5) N-(L-Arginino)succinate <=> L-Arginine. N-(L-Arginino)succinate <=> Fumarate + L-Arginine (R01086, EC 4.3.2.1). Catalysed by argininosuccinate lyase: argH (CDIF630_02747).
(6) L-Arginine <=> CO2 + Ammonia. Reaction R13308. No gene is listed for this step.

Phenylalanine biosynthesis, chorismate => phenylpyruvate => phenylalanine (module M00024, partly present):
(1) Chorismate <=> Prephenate (R01715, EC 5.4.99.5). Catalysed by chorismate mutase / prephenate dehydratase: pheA (CDIF630_02038).
(2) Prephenate <=> Phenylpyruvate. Prephenate <=> Phenylpyruvate + H2O + CO2 (R01373, EC 4.2.1.51). Catalysed by chorismate mutase / prephenate dehydratase: pheA.
(3) Phenylpyruvate <=> L-Phenylalanine. L-Phenylalanine + 2-Oxoglutarate <=> Phenylpyruvate + L-Glutamate (R00694, EC 2.6.1.1, 2.6.1.57, 2.6.1.9). Catalysed by aspartate aminotransferase: aspC (CDIF630_00203), CDIF630_01495; histidinol-phosphate aminotransferase: hisC1, hisC2; aromatic-amino-acid transaminase: CDIF630_02622; aspartate aminotransferase: patA (CDIF630_03092).

C10-C20 isoprenoid biosynthesis, bacteria (module M00364, partly present):
(1) Dimethylallyl diphosphate + Isopentenyl diphosphate <=> Geranyl diphosphate. Dimethylallyl diphosphate + Isopentenyl diphosphate <=> Diphosphate + Geranyl diphosphate (R01658, EC 2.5.1.1). Catalysed by geranylgeranyl diphosphate synthase, type II: ispA (CDIF630_01354).
(2) Geranyl diphosphate + Isopentenyl diphosphate <=> trans,trans-Farnesyl diphosphate. Geranyl diphosphate + Isopentenyl diphosphate <=> Diphosphate + trans,trans-Farnesyl diphosphate (R02003, EC 2.5.1.10). Catalysed by geranylgeranyl diphosphate synthase, type II: ispA.
(3) trans,trans-Farnesyl diphosphate + Isopentenyl diphosphate <=> Geranylgeranyl diphosphate. trans,trans-Farnesyl diphosphate + Isopentenyl diphosphate <=> Diphosphate + Geranylgeranyl diphosphate (R02061, EC 2.5.1.29). Catalysed by geranylgeranyl diphosphate synthase, type II: ispA.

Pantothenate biosynthesis, valine/L-aspartate => pantothenate (module M00119, partly present):
(1) L-Valine <=> 3-Methyl-2-oxobutanoic acid. Reaction R01214. No gene is listed for this step.
(2) 3-Methyl-2-oxobutanoic acid <=> 2-Dehydropantoate. 5,10-Methylenetetrahydrofolate + 3-Methyl-2-oxobutanoic acid + H2O <=> Tetrahydrofolate + 2-Dehydropantoate (R01226, EC 2.1.2.11). Catalysed by 3-methyl-2-oxobutanoate hydroxymethyltransferase: panB (CDIF630_01679).
(3) 2-Dehydropantoate <=> (R)-Pantoate. (R)-Pantoate + NADP+ <=> 2-Dehydropantoate + NADPH + H+ (R02472, EC 1.1.1.169). Catalysed by 2-dehydropantoate 2-reductase: CDIF630_00309.
(4) New starting compound: L-Aspartate <=> beta-Alanine. Reaction R00489. No gene is listed for this step.
(5) (R)-Pantoate + beta-Alanine <=> Pantothenate. ATP + (R)-Pantoate + beta-Alanine <=> AMP + Diphosphate + Pantothenate (R02473, EC 6.3.2.1). Catalysed by pantoate--beta-alanine ligase: panC (CDIF630_01678).

Trehalose biosynthesis, D-glucose-1P => trehalose (module M00565, partly present):
(1) D-Glucose 1-phosphate <=> ADP-glucose. ATP + D-Glucose 1-phosphate <=> Diphosphate + ADP-glucose (R00948, EC 2.7.7.27). Catalysed by glucose-1-phosphate adenylyltransferase: glgC (CDIF630_01002), glgD (CDIF630_01003).
(2) ADP-glucose <=> Amylose. ADP-glucose + Amylose <=> ADP + Amylose (R02421, EC 2.4.1.21). Catalysed by starch synthase: glgA (CDIF630_01004).
(3) Amylose <=> Starch (R02110, EC 2.4.1.18). Catalysed by 1,4-alpha-glucan branching enzyme: glgB (CDIF630_02778).
(4) Starch <=> Maltodextrin. Reaction R11261. No gene is listed for this step.
(5) Maltodextrin <=> 1-alpha-D-[(1->4)-alpha-D-Glucosyl](n-1)-alpha-D-glucopyranoside. Reaction R01824. No gene is listed for this step.
(6) 1-alpha-D-[(1->4)-alpha-D-Glucosyl](n-1)-alpha-D-glucopyranoside <=> alpha,alpha-Trehalose. Reaction R11256. No gene is listed for this step.

Further reactions:
  Acetyl-CoA <=> Acetoacetyl-CoA. 2 Acetyl-CoA <=> CoA + Acetoacetyl-CoA (R00238, EC 2.3.1.9). Catalysed by acetyl-CoA C-acetyltransferase: thlA1 (CDIF630_01199), thlA2 (CDIF630_02930), CDIF630_03255.
  2-Phosphoglycolate <=> Glycolate. 2-Phosphoglycolate + H2O <=> Glycolate + Orthophosphate (R01334, EC 3.1.3.18). Catalysed by phosphoglycolate phosphatase: CDIF630_02826, CDIF630_03927.
  Glyoxylate + L-Glutamate <=> 2-Oxoglutarate + Glycine. Glycine + 2-Oxoglutarate <=> Glyoxylate + L-Glutamate (R00372, EC 2.6.1.-). Catalysed by 2-aminoadipate transaminase: CDIF630_02666, CDIF630_03993.
  Glycine <=> L-Serine. 5,10-Methylenetetrahydrofolate + Glycine + H2O <=> Tetrahydrofolate + L-Serine (R00945, EC 2.1.2.1). Catalysed by glycine hydroxymethyltransferase: glyA1 (CDIF630_02988), glyA2 (CDIF630_03101).
  Glycine <=> Ammonia. Glycine + Tetrahydrofolate + NAD+ <=> 5,10-Methylenetetrahydrofolate + Ammonia + CO2 + NADH + H+ (R01221, EC 1.4.1.27). Catalysed by glycine cleavage system P protein (glycine dehydrogenase) subunit 1: gcvTPA (CDIF630_01838); glycine cleavage system P protein (glycine dehydrogenase) subunit 2: gcvPB (CDIF630_01839); dihydrolipoyl dehydrogenase: acoL (CDIF630_00101), lpdA (CDIF630_00839); glycine cleavage system H protein: gcvH (CDIF630_00845).
  D-Fructose 6-phosphate <=> D-Mannose 6-phosphate. D-Mannose 6-phosphate <=> D-Fructose 6-phosphate (R00772, EC 5.3.1.8). Catalysed by mannose-6-phosphate isomerase: pmi (CDIF630_02738).
  D-Mannose 1-phosphate <=> GDP-mannose. GTP + D-Mannose 1-phosphate <=> Diphosphate + GDP-mannose (R00885, EC 2.7.7.13). Catalysed by mannose-1-phosphate guanylyltransferase: manC (CDIF630_03042).
  Anthraniloyl-CoA <=> 2-Methylquinolin-4-ol. Anthraniloyl-CoA + 2 Malonyl-CoA <=> 2-Methylquinolin-4-ol + 3 CO2 + 3 CoA (R12049, EC 2.3.1.-). Catalysed by acyl carrier protein: acpP1 (CDIF630_01202), acpP2 (CDIF630_01332).
  L-Methionine <=> S-Adenosyl-L-methionine. Orthophosphate + Diphosphate + S-Adenosyl-L-methionine <=> ATP + L-Methionine + H2O (R00177, EC 2.5.1.6). Catalysed by S-adenosylmethionine synthetase: metK (CDIF630_00247).
  Citrate <=> cis-Aconitate. Citrate <=> cis-Aconitate + H2O (R01325, EC 4.2.1.3). Catalysed by aconitate hydratase A / 2-methylisocitrate dehydratase: acnB (CDIF630_00952).
  cis-Aconitate <=> Isocitrate. Isocitrate <=> cis-Aconitate + H2O (R01900, EC 4.2.1.3). Catalysed by aconitate hydratase A / 2-methylisocitrate dehydratase: acnB.
  Prephenate <=> L-Arogenate. Oxaloacetate + L-Arogenate <=> L-Aspartate + Prephenate (R01731, EC 2.6.1.57). Catalysed by aromatic-amino-acid transaminase: CDIF630_02622.
  L-Ornithine <=> D-Ornithine (R00672, EC 5.1.1.12). Catalysed by ornithine racemase: orr (CDIF630_00576).
  L-Arogenate <=> L-Phenylalanine. L-Arogenate <=> L-Phenylalanine + H2O + CO2 (R00691, EC 4.2.1.51). Catalysed by chorismate mutase / prephenate dehydratase: pheA.
  trans,trans-Farnesyl diphosphate <=> di-trans,poly-cis-Undecaprenyl diphosphate. trans,trans-Farnesyl diphosphate + 8 Isopentenyl diphosphate <=> di-trans,poly-cis-Undecaprenyl diphosphate + 8 Diphosphate (R06447, EC 2.5.1.31). Catalysed by undecaprenyl diphosphate synthase: uppS1 (CDIF630_02366), uppS2 (CDIF630_03025).
  Acyl-carrier protein + Malonyl-CoA <=> Malonyl-[acyl-carrier protein]. Malonyl-CoA + Acyl-carrier protein <=> CoA + Malonyl-[acyl-carrier protein] (R01626, EC 2.3.1.39). Catalysed by [acyl-carrier-protein] S-malonyltransferase: fabD (CDIF630_01330).
